Pathway: Aminoacyl-tRNA biosynthesis - Staphylococcus aureus 502A
KEGG pathway saud00970
Organism: Staphylococcus aureus 502A (Prokaryotes > Bacteria > Bacilli > Staphylococcus)
The steps and any description are KEGG's general ones. This genome's genes are matched to them by orthology.
Class: Genetic Information Processing > Translation

Reactions:
- L-Asparaginyl-tRNA(Asn) => L-Aspartyl-tRNA(Asn). L-Asparaginyl-tRNA(Asn) + L-Glutamate + Orthophosphate + ADP <=> L-Aspartyl-tRNA(Asn) + L-Glutamine + ATP + H2O (R04212, EC 6.3.5.6). Catalysed by aspartyl-tRNA(Asn)/glutamyl-tRNA(Gln) amidotransferase subunit A: gatA (CH52_09425); aspartyl-tRNA(Asn)/glutamyl-tRNA(Gln) amidotransferase subunit B: CH52_09430; aspartyl-tRNA(Asn)/glutamyl-tRNA(Gln) amidotransferase subunit C: CH52_09420.
- L-Glutamate => L-Glutamyl-tRNA(Gln). ATP + L-Glutamate + tRNA(Gln) <=> AMP + Diphosphate + L-Glutamyl-tRNA(Gln) (R03651, EC 6.1.1.24). Catalysed by nondiscriminating glutamyl-tRNA synthetase: CH52_03115.
- Glutaminyl-tRNA => L-Glutamyl-tRNA(Gln). Glutaminyl-tRNA + L-Glutamate + Orthophosphate + ADP <=> L-Glutamyl-tRNA(Gln) + L-Glutamine + ATP + H2O (R03905, EC 6.3.5.7). Catalysed by aspartyl-tRNA(Asn)/glutamyl-tRNA(Gln) amidotransferase subunit A: gatA; aspartyl-tRNA(Asn)/glutamyl-tRNA(Gln) amidotransferase subunit B: CH52_09430; aspartyl-tRNA(Asn)/glutamyl-tRNA(Gln) amidotransferase subunit C: CH52_09420.
- L-Glutamate => L-Glutamyl-tRNA(Glu). tRNA(Glu) + L-Glutamate + ATP <=> L-Glutamyl-tRNA(Glu) + Diphosphate + AMP (R05578, EC 6.1.1.24). Catalysed by nondiscriminating glutamyl-tRNA synthetase: CH52_03115.

Other genes on the map:
- CH52_03205: tRNA-Ala [K14218]
- CH52_09635: tRNA-Ala [K14218]
- CH52_09690: tRNA-Ala [K14218]
- CH52_01920: tRNA-Arg [K14219]
- CH52_03215: tRNA-Arg [K14219]
- CH52_09680: tRNA-Arg [K14219]
- CH52_13225: tRNA-Arg [K14219]
- CH52_00755: tRNA-Asn [K14220]
- CH52_08135: tRNA-Asn [K14220]
- CH52_09955: tRNA-Asn [K14220]
- CH52_05355: tRNA-Asp [K14221]
- CH52_09710: tRNA-Asp [K14221]
- CH52_09725: tRNA-Asp [K14221]
- CH52_09935: tRNA-Asp [K14221]
- CH52_09760: tRNA-Cys [K14222]
- CH52_08155: tRNA-Gln [K14223]
- CH52_09755: tRNA-Gln [K14223]
- CH52_05360: tRNA-Glu [K14224]
- CH52_08140: tRNA-Glu [K14224]
- CH52_09960: tRNA-Glu [K14224]
- CH52_03225: tRNA-Gly [K14225]
- CH52_08660: tRNA-Gly [K14225]
- CH52_09670: tRNA-Gly [K14225]
- CH52_09765: tRNA-Gly [K14225]
- CH52_09950: tRNA-Gly [K14225]
- CH52_09750: tRNA-His [K14226]
- CH52_09945: tRNA-His [K14226]
- CH52_03195: tRNA-Ile [K14227]
- CH52_09630: tRNA-Ile [K14227]
- CH52_03220: tRNA-Leu [K14228]
- CH52_08655: tRNA-Leu [K14228]
- CH52_09665: tRNA-Leu [K14228]
- CH52_09675: tRNA-Leu [K14228]
- CH52_09775: tRNA-Leu [K14228]
- CH52_03230: tRNA-Lys [K14229]
- CH52_08160: tRNA-Lys [K14229]
- CH52_09660: tRNA-Lys [K14229]
- CH52_09695: tRNA-Met [K14230]
- CH52_09700: tRNA-Met [K14230]
- CH52_09720: tRNA-Met [K14230]
- CH52_09930: tRNA-Met [K14230]
- CH52_09730: tRNA-Phe [K14231]
- CH52_09940: tRNA-Phe [K14231]
- CH52_03210: tRNA-Pro [K14232]
- CH52_09685: tRNA-Pro [K14232]
- CH52_00760: tRNA-Ser [K14233]
- CH52_03485: tRNA-Ser [K14233]
- CH52_09705: tRNA-Ser [K14233]
- CH52_09715: tRNA-Ser [K14233]
- CH52_09965: tRNA-Ser [K14233]
- CH52_03235: tRNA-Thr [K14234]
- CH52_09655: tRNA-Thr [K14234]
- CH52_09735: tRNA-Thr [K14234]
- CH52_09745: tRNA-Trp [K14235]
- CH52_08150: tRNA-Tyr [K14236]
- CH52_09740: tRNA-Tyr [K14236]
- CH52_03240: tRNA-Val [K14237]
- CH52_08145: tRNA-Val [K14237]
- CH52_09650: tRNA-Val [K14237]
